A KEGG organism pathway
Organism: Sporosarcina oncorhynchi (Prokaryotes > Bacteria > Bacilli > Sporosarcina)
Genes are placed on KEGG's reference pathway by orthology. The organism may not use every step.

Reaction sequence 1 (genes listed for only part of it):
1) 3,4-Dihydroxyphenylacetate => 2-Hydroxy-5-carboxymethylmuconate semialdehyde. Reaction R03303. No gene is listed for this step.
2) 2-Hydroxy-5-carboxymethylmuconate semialdehyde => 5-Carboxymethyl-2-hydroxymuconate. 2-Hydroxy-5-carboxymethylmuconate semialdehyde + NAD+ + H2O <=> 5-Carboxymethyl-2-hydroxymuconate + NADH + H+ (R04418, EC 1.2.1.60). Catalysed by 5-carboxymethyl-2-hydroxymuconic-semialdehyde dehydrogenase: hpaE (QWT69_13560).
3) 5-Carboxymethyl-2-hydroxymuconate <=> 5-Carboxy-2-oxohept-3-enedioate (R04379, EC 5.3.3.10). Catalysed by 5-carboxymethyl-2-hydroxymuconate isomerase: QWT69_13580.
4) 5-Carboxy-2-oxohept-3-enedioate => 2-Hydroxyhepta-2,4-dienedioate. 5-Carboxy-2-oxohept-3-enedioate <=> 2-Hydroxyhepta-2,4-dienedioate + CO2 (R04380, EC 4.1.1.68). Catalysed by 5-oxopent-3-ene-1,2,5-tricarboxylate decarboxylase / 2-hydroxyhepta-2,4-diene-1,7-dioate isomerase: QWT69_13585, QWT69_13590.
5) 2-Hydroxyhepta-2,4-dienedioate => 2-Oxohept-3-enedioate. 2-Oxohept-3-enedioate <=> 2-Hydroxyhepta-2,4-dienedioate (R04134, EC 5.3.3.-). Catalysed by 5-oxopent-3-ene-1,2,5-tricarboxylate decarboxylase / 2-hydroxyhepta-2,4-diene-1,7-dioate isomerase: QWT69_13585, QWT69_13590.

Further reactions:
- Catechol => 2-Hydroxymuconate semialdehyde. Catechol + Oxygen <=> 2-Hydroxymuconate semialdehyde (R00816, EC 1.13.11.2). Catalysed by catechol 2,3-dioxygenase: QWT69_01050.
- 2-Hydroxymuconate <=> gamma-Oxalocrotonate (R03966, EC 5.3.2.6). Catalysed by 4-oxalocrotonate tautomerase: QWT69_02165.
- 4-Methylcatechol => 2-Hydroxy-5-methyl-cis,cis-muconic semialdehyde. 4-Methylcatechol + Oxygen <=> 2-Hydroxy-5-methyl-cis,cis-muconic semialdehyde (R05295, EC 1.13.11.2). Catalysed by catechol 2,3-dioxygenase: QWT69_01050.
- 2-Hydroxy-5-methyl-cis,cis-muconate <=> 2-Oxo-5-methyl-cis-muconate (R05389, EC 5.3.2.6). Catalysed by 4-oxalocrotonate tautomerase: QWT69_02165.
- 2,3-Dihydroxytoluene => 2-Hydroxy-6-keto-2,4-heptadienoate. 2,3-Dihydroxytoluene + Oxygen <=> 2-Hydroxy-6-keto-2,4-heptadienoate (R04089, EC 1.13.11.2). Catalysed by catechol 2,3-dioxygenase: QWT69_01050.
- 4-Hydroxyphenylacetate => 3,4-Dihydroxyphenylacetate. 4-Hydroxyphenylacetate + Oxygen + NADH + H+ <=> 3,4-Dihydroxyphenylacetate + NAD+ + H2O (R02698, EC 1.14.14.9). Catalysed by 4-hydroxyphenylacetate 3-monooxygenase: hpaB (QWT69_13575), hpaB (QWT69_14260).
- 3-Vinylcatechol => 2-Hydroxy-6-oxoocta-2,4,7-trienoate. 3-Vinylcatechol + Oxygen <=> 2-Hydroxy-6-oxoocta-2,4,7-trienoate (R05404, EC 1.13.11.2). Catalysed by catechol 2,3-dioxygenase: QWT69_01050.

This pathway is Degradation of aromatic compounds - Sporosarcina oncorhynchi.
KEGG pathway sow01220
Class: Pathway map

Microorganisms are known to be capable of degrading diverse chemical substances including man-made chemicals in the environment that are mostly aromatic compounds. This diagram illustrates combination patterns of reaction modules for biodegradation of aromatic compounds, consisting of three main types of ring dihydroxylation modules, followed by meta- or ortho-cleavage modules, together with an optional preprocessing module for converting methyl group to carboxyl group on the aromatic ring.
